One subsystem of Path2Models BMID000000140249, a genome-scale metabolic model of Granulicella mallensis (strain ATCC BAA-1857 / DSM 23137 / MP5ACTX8): 3 reactions and 4 genes.
The model assigns no subsystems; reactions are grouped by the KEGG pathway of their KEGG reaction, so a group may be only a fragment of its pathway. Arrows are two-way because the pipeline did not curate directions.

- CoA + acetoacetyl-CoA(4-) ⇌ 2 acetyl-CoA(4-) in the intracellular. Acetyl-CoA:acetyl-CoA C-acetyltransferase (EC 2.3.1.16, 2.3.1.9), encoded by AciX8_1188.
- H(+) + acetoacetyl-CoA(4-) + NADPH ⇌ (S)-3-hydroxybutanoyl-CoA(4-) + NADP(+) in the intracellular. (S)-3-Hydroxybutanoyl-CoA:NADP+ oxidoreductase (EC 1.1.1.157, 1.1.1.35), encoded by AciX8_1578 or AciX8_2061.
- H2O + crotonoyl-CoA(4-) ⇌ (S)-3-hydroxybutanoyl-CoA(4-) in the intracellular. (S)-3-Hydroxybutanoyl-CoA hydro-lyase (EC 4.2.1.-, 4.2.1.116, 4.2.1.17, 4.2.1.55), encoded by AciX8_0562.

Genes: AciX8_1188, AciX8_1578, AciX8_2061, AciX8_0562

Subsystem: Benzoate degradation